Transport, Nuclear in Saccharomyces cerevisiae S288C
Subsystem of The Consensus Genome-Scale Metabolic Model of Yeast (kaistsystemsbiology/MEResource), a genome-scale metabolic model of Saccharomyces cerevisiae S288C. It holds 22 reactions.
The model file names no subsystems; reactions are grouped by the subsystem or pathway that their identifiers have in BiGG, VMH, KEGG or MetaCyc, so a group may be only a fragment of its pathway.

1. acetyl-CoA transport (ACCOAtn)
   acetyl-CoA [cytoplasm] <-> acetyl-CoA [nucleus]
   MetaNetX MNXR95223

2. AMP transport (AMPtn)
   AMP [nucleus] <-> AMP [cytoplasm]
   MetaNetX MNXR95830

3. ATP diffusion (ATPtn)
   ATP [cytoplasm] <-> ATP [nucleus]
   MetaNetX MNXR96140

4. bicarbonate transport (HCO3tn)
   bicarbonate [cytoplasm] <-> bicarbonate [nucleus]
   MetaNetX MNXR100484

5. CDP transport (CDPtn)
   CDP [cytoplasm] <-> CDP [nucleus]
   MetaNetX MNXR96562

6. CO2 transport (CO2tn)
   carbon dioxide [nucleus] <-> carbon dioxide [cytoplasm]
   MetaNetX MNXR96810

7. coenzyme A transport (COAtn)
   coenzyme A [cytoplasm] <-> coenzyme A [nucleus]
   MetaNetX MNXR96815

8. dADP transport (DADPtn)
   dADP [cytoplasm] <-> dADP [nucleus]
   MetaNetX MNXR97082

9. dCDP transport (DCDPtn)
   dCDP [cytoplasm] <-> dCDP [nucleus]
   MetaNetX MNXR97182

10. deamino-NAD+ diffusion (DNADtn)
   deamido-NAD(+) [cytoplasm] <-> deamido-NAD(+) [nucleus]
   MetaNetX MNXR97625

11. dGDP transport (DGDPtn)
   dGDP [cytoplasm] <-> dGDP [nucleus]
   MetaNetX MNXR97314

12. dUDP diffusion (DUDPtn)
   dUDP [cytoplasm] <-> dUDP [nucleus]
   MetaNetX MNXR97812

13. dUMP transport (DUMPtn)
   dUMP [cytoplasm] <-> dUMP [nucleus]
   MetaNetX MNXR97813

14. GDP transport (GDPtn)
   GDP [cytoplasm] <-> GDP [nucleus]
   MetaNetX MNXR100096

15. H+ diffusion (HMR_1095)
   H+ [cytoplasm] <-> H+ [nucleus]
   MetaNetX MNXR100765

16. hydrogen peroxide transport (H2O2tn)
   hydrogen peroxide [cytoplasm] <-> hydrogen peroxide [nucleus]
   MetaNetX MNXR98640

17. inositol hexakisphosphate transport (MINOHPtn)
   myo-inositol hexakisphosphate [cytoplasm] <-> myo-inositol hexakisphosphate [nucleus]
   MetaNetX MNXR101585

18. NMN transport (NMNtn)
   NMN [cytoplasm] <-> NMN [nucleus]
   MetaNetX MNXR101972

19. UMP transport (UMPtn)
   UMP [cytoplasm] <-> UMP [nucleus]
   MetaNetX MNXR105127

20. water diffusion (H2Otn)
   H2O [cytoplasm] <-> H2O [nucleus]
   MetaNetX MNXR98641

21. UDP transport (UDPtn)
   UDP [cytoplasm] <-> UDP [nucleus]
   MetaNetX MNXR105076

22. S-adenosyl-L-methionine transport (AMETtn)
   S-adenosyl-L-methionine [cytoplasm] <-> S-adenosyl-L-methionine [nucleus]
   MetaNetX MNXR95809